Porphyrin metabolism - Chlamydia trachomatis G/11222
KEGG pathway ctq00860
Organism: Chlamydia trachomatis G/11222 (Prokaryotes > Bacteria > Chlamydiota > Chlamydia)
Projected from a reference pathway through KEGG orthologs, so not all of it need apply to this organism.
Class: Metabolism > Metabolism of cofactors and vitamins

Porphyrins are a group of chemical compounds with the backbone ring structure consisting of four linked pyrrole units. Metal complexes of porphyrins, as well as those of corrinoids with the one-carbon shorter ring structure, play important biological roles. They include iron-containing heme, magnesium-containing chlorophyll, nickel-containing coenzyme F430 and cobalt-containing cobamide (such as vitamin B12 coenzyme) as shown in this map.

[Heme biosynthesis, plants and bacteria, glutamate => heme (module M00121, complete in this genome)]
1) L-Glutamate => L-Glutamyl-tRNA(Glu). tRNA(Glu) + L-Glutamate + ATP <=> L-Glutamyl-tRNA(Glu) + Diphosphate + AMP (R05578, EC 6.1.1.17). Catalysed by glutamyl-tRNA synthetase: gltX (G11222_02320).
2) L-Glutamyl-tRNA(Glu) => (S)-4-Amino-5-oxopentanoate. L-Glutamyl-tRNA(Glu) + NADPH + H+ <=> (S)-4-Amino-5-oxopentanoate + tRNA(Glu) + NADP+ (R04109, EC 1.2.1.70). Catalysed by glutamyl-tRNA reductase: hemA (G11222_03515).
3) (S)-4-Amino-5-oxopentanoate => 5-Aminolevulinate. 5-Aminolevulinate <=> (S)-4-Amino-5-oxopentanoate (R02272, EC 5.4.3.8). Catalysed by glutamate-1-semialdehyde 2,1-aminomutase: G11222_01075.
4) 5-Aminolevulinate => Porphobilinogen. 2 5-Aminolevulinate <=> Porphobilinogen + 2 H2O (R00036, EC 4.2.1.24). Catalysed by porphobilinogen synthase: G11222_03350.
5) Porphobilinogen => Hydroxymethylbilane. 4 Porphobilinogen + H2O <=> Hydroxymethylbilane + 4 Ammonia (R00084, EC 2.5.1.61). Catalysed by hydroxymethylbilane synthase: G11222_01535.
6) Hydroxymethylbilane => Uroporphyrinogen III. Hydroxymethylbilane <=> Uroporphyrinogen III + H2O (R03165, EC 4.2.1.75). Catalysed by uroporphyrinogen-III synthase: hemD (G11222_02250).
7) Uroporphyrinogen III => Coproporphyrinogen III. Uroporphyrinogen III <=> Coproporphyrinogen III + 4 CO2 (R03197, EC 4.1.1.37). Catalysed by uroporphyrinogen decarboxylase: hemE (G11222_03975).
8) Coproporphyrinogen III => Protoporphyrinogen IX. Coproporphyrinogen III + 2 S-Adenosyl-L-methionine <=> Protoporphyrinogen IX + 2 CO2 + 2 L-Methionine + 2 5'-Deoxyadenosine (R06895, EC 1.3.98.3). Catalysed by oxygen-independent coproporphyrinogen III oxidase: G11222_03970.
9) Protoporphyrinogen IX => Protoporphyrin. Protoporphyrinogen IX + 3 Oxygen <=> Protoporphyrin + 3 Hydrogen peroxide (R03222, EC 1.3.3.4). Catalysed by protoporphyrinogen/coproporphyrinogen III oxidase: G11222_03965.
10) Protoporphyrin => Heme. Protoporphyrin + Fe2+ <=> Heme + 2 H+ (R00310, EC 4.98.1.1). Catalysed by protoporphyrin/coproporphyrin ferrochelatase: hemH (G11222_02555).

[Heme biosynthesis, bacteria, glutamyl-tRNA => coproporphyrin III => heme (module M00926, partly present)]
1) L-Glutamyl-tRNA(Glu) => (S)-4-Amino-5-oxopentanoate. Reaction R04109 (hemA), as in step 2 of module M00121.
2) (S)-4-Amino-5-oxopentanoate => 5-Aminolevulinate. Reaction R02272 (G11222_01075), as in step 3 of module M00121.
3) 5-Aminolevulinate => Porphobilinogen. Reaction R00036 (G11222_03350), as in step 4 of module M00121.
4) Porphobilinogen => Hydroxymethylbilane. Reaction R00084 (G11222_01535), as in step 5 of module M00121.
5) Hydroxymethylbilane => Uroporphyrinogen III. Reaction R03165 (hemD), as in step 6 of module M00121.
6) Uroporphyrinogen III => Coproporphyrinogen III. Reaction R03197 (hemE), as in step 7 of module M00121.
7) Coproporphyrinogen III => Coproporphyrin III. Coproporphyrinogen III + 3 Oxygen <=> Coproporphyrin III + 3 Hydrogen peroxide (R04178, EC 1.3.3.15). Catalysed by protoporphyrinogen/coproporphyrinogen III oxidase: G11222_03965.
8) Coproporphyrin III => Fe-coproporphyrin III. Fe-coproporphyrin III + 2 H+ <=> Coproporphyrin III + Fe2+ (R11329, EC 4.99.1.9). Catalysed by protoporphyrin/coproporphyrin ferrochelatase: hemH.
9) Fe-coproporphyrin III => Heme. Reaction R11522. No gene is listed for this step.

[Further reactions]
  Uroporphyrinogen I => Coproporphyrinogen I. Uroporphyrinogen I <=> Coproporphyrinogen I + 4 CO2 (R04972, EC 4.1.1.37). Catalysed by uroporphyrinogen decarboxylase: hemE.

[Compounds on the reference map, across all species]
L-Glutamate; Heme; Glycine; L-Threonine; Cobamide coenzyme; 5-Aminolevulinate; Bilirubin; Biliverdin; Cytochrome c; Cob(II)alamin; Siroheme; Cob(I)alamin; Porphobilinogen; Aquacob(III)alamin; Hydroxymethylbilane; Uroporphyrinogen III; Protoporphyrinogen IX; Hemoglobin; Chlorophyllide; Protoporphyrin; Precorrin 2; Uroporphyrin III; 4,5-Dioxopentanoate; Cyanocobalamin; Protochlorophyllide; L-Glutamyl-tRNA(Glu); Transferrin[Fe(II)]2; Dimethylbenzimidazole; Transferrin[Fe(III)]2; (R)-1-Aminopropan-2-ol; Coproporphyrinogen III; Aminoimidazole ribotide; Magnesium protoporphyrin; (S)-4-Amino-5-oxopentanoate; D-1-Aminopropan-2-ol O-phosphate; Magnesium protoporphyrin monomethyl ester; N1-(5-Phospho-alpha-D-ribosyl)-5,6-dimethylbenzimidazole; Chlorophyll a; Chlorophyll b; Uroporphyrinogen I; Uroporphyrin I; Coproporphyrinogen I; Coproporphyrin I; Coproporphyrin III; Precorrin 3A; Cobyrinate; Cobinamide; alpha-Ribazole; Coenzyme F430; Sirohydrochlorin; Apoferritin; Apotransferrin; Oxyhemoglobin; Myoglobin; Cytochrome a; Catalase; Peroxidase; (3Z)-Phycocyanobilin; Bilirubin beta-diglucuronide; L-Urobilinogen; I-Urobilinogen; D-Urobilinogen; L-Urobilin; Urobilin; D-Urobilin; Pheophytin a; Bacteriopheophytin; (3Z)-Phycoerythrobilin; (3Z)-Phytochromobilin; Precorrin 6Y; Precorrin 6X; Hydrogenobyrinate; Precorrin 3B; Precorrin 4; Precorrin 8X; Precorrin 5; Hydrogenobyrinate a,c diamide; Cob(II)yrinate a,c diamide; Cob(I)yrinate a,c diamide; Adenosyl cobyrinate a,c diamide; Adenosyl cobyrinate hexaamide; Adenosyl cobinamide; Adenosyl cobinamide phosphate; Adenosine-GDP-cobinamide; Bacteriochlorophyll a; Bacteriochlorophyll b; Cobalt-sirohydrochlorin; Cobalt-precorrin 4; Cobalt-precorrin 6; Cobalt-dihydro-precorrin 6; Cobalt-precorrin 8; 15,16-Dihydrobiliverdin; 13(1)-Hydroxy-magnesium-protoporphyrin IX 13-monomethyl ester; 13(1)-Oxo-magnesium-protoporphyrin IX 13-monomethyl ester; Divinylprotochlorophyllide; Divinyl chlorophyllide a; Divinylchlorophyll a; Zn-Bacteriochlorophyll a; L-Threonine O-3-phosphate; Fe2+; Fe3+; Heme A; Heme O; Cobalt-precorrin 5A; Cobalt-precorrin 5B; Cobalt-precorrin 7; 7(1)-Hydroxychlorophyllide a; Chlorophyllide b; Cobalt-factor III; Pheophorbide a; Red chlorophyll catabolite; Pyropheophorbide a; Primary fluorescent chlorophyll catabolite; 7(1)-Hydroxychlorophyll a; 3-Vinylbacteriochlorophyllide a; 3-Hydroxyethylbacteriochlorophyllide a; 3-Hydroxyethylchlorophyllide a; Bacteriochlorophyllide a; Bacteriochlorophyllide b; 8-Ethyl-12-methyl-3-vinylbacteriochlorophyllide d; Bacteriochlorophyllide d; Bacteriochlorophyllide c; Bacteriochlorophyll d; Bacteriochlorophyll c; Ferritin; 5-Oxo-delta-bilirubin; Geranylgeranyl bacteriochlorophyllide a; Fe-coproporphyrin III; 8,12-Diethyl-3-vinylbacteriochlorophyllide d; 12-Ethyl-8-propyl-3-vinylbacteriochlorophyllide d; 12-Ethyl-8-isobutyl-3-vinylbacteriochlorophyllide d; 8-Ethyl-12-methylbacteriochlorophyllide d; 8,12-Diethylbacteriochlorophyllide d; 12-Ethyl-8-propylbacteriochlorophyllide d; 12-Ethyl-8-isobutylbacteriochlorophyllide d; Geranylgeranyl bacteriochlorophyllide b; Nickel-sirohydrochlorin; Nickel-sirohydrochlorin a,c-diamide; 15,17(3)-Seco-F430-17(3)-acid; Bacteriochlorophyllide e; Biliverdin-IX-delta; Biliverdin-IX-beta; 5-Hydroxybenzimidazole; 12,18-Didecarboxysiroheme; Dihydro-heme d1; Heme d1; 5-Methoxybenzimidazole; 5-Methoxy-6-methylbenzimidazole

[Modules complete in this genome]
  Heme biosynthesis, plants and bacteria, glutamate => heme (M00121)

[Related pathways]
  Purine metabolism; Alanine, aspartate and glutamate metabolism; Glycine, serine and threonine metabolism; Riboflavin metabolism
